Pathway: Metabolic pathways - Pontivivens nitratireducens (part 3 of 8)
KEGG pathway mon01100
Organism: Pontivivens nitratireducens (Prokaryotes > Bacteria > Alphaproteobacteria > Pontivivens)
Derived from the reference map by orthology, which does not show that the pathway is active here.

C1-unit interconversion, prokaryotes (module M00140, complete in this genome)
1) Tetrahydrofolate <=> 5,10-Methylenetetrahydrofolate. 5,10-Methylenetetrahydrofolate + Glycine + H2O <=> Tetrahydrofolate + L-Serine (R00945, EC 2.1.2.1). Catalysed by glycine hydroxymethyltransferase: G8E03_05640.
2) 5,10-Methylenetetrahydrofolate <=> 5,10-Methenyltetrahydrofolate. 5,10-Methylenetetrahydrofolate + NADP+ <=> 5,10-Methenyltetrahydrofolate + NADPH (R01220, EC 1.5.1.5). Catalysed by methylenetetrahydrofolate dehydrogenase (NADP+) / methenyltetrahydrofolate cyclohydrolase: folD (G8E03_01345).
3) 5,10-Methenyltetrahydrofolate <=> 10-Formyltetrahydrofolate. 5,10-Methenyltetrahydrofolate + H2O <=> 10-Formyltetrahydrofolate + H+ (R01655, EC 3.5.4.9). Catalysed by methylenetetrahydrofolate dehydrogenase (NADP+) / methenyltetrahydrofolate cyclohydrolase: folD.
4) 10-Formyltetrahydrofolate <=> Tetrahydrofolate. Tetrahydrofolate + Formate + ATP <=> ADP + Orthophosphate + 10-Formyltetrahydrofolate (R00943, EC 6.3.4.3). Catalysed by formate--tetrahydrofolate ligase: G8E03_01355.

Entner-Doudoroff pathway, glucose-6P => glyceraldehyde-3P + pyruvate (module M00008, complete in this genome)
1) beta-D-Glucose 6-phosphate <=> D-Glucono-1,5-lactone 6-phosphate. beta-D-Glucose 6-phosphate + NADP+ <=> D-Glucono-1,5-lactone 6-phosphate + NADPH + H+ (R02736, EC 1.1.1.363, 1.1.1.49). Catalysed by glucose-6-phosphate 1-dehydrogenase: zwf (G8E03_00030).
2) D-Glucono-1,5-lactone 6-phosphate <=> 6-Phospho-D-gluconate. D-Glucono-1,5-lactone 6-phosphate + H2O <=> 6-Phospho-D-gluconate (R02035, EC 3.1.1.31). Catalysed by 6-phosphogluconolactonase: pgl (G8E03_00025).
3) 6-Phospho-D-gluconate <=> 2-Dehydro-3-deoxy-6-phospho-D-gluconate. 6-Phospho-D-gluconate <=> 2-Dehydro-3-deoxy-6-phospho-D-gluconate + H2O (R02036, EC 4.2.1.12). Catalysed by phosphogluconate dehydratase: G8E03_11110.
4) 2-Dehydro-3-deoxy-6-phospho-D-gluconate <=> D-Glyceraldehyde 3-phosphate + Pyruvate (R05605, EC 4.1.2.14). Catalysed by 2-dehydro-3-deoxyphosphogluconate aldolase / (4S)-4-hydroxy-2-oxoglutarate aldolase: eda (G8E03_11115).

Glycine cleavage system (module M00621, complete in this genome)
1) Glycine + Lipoylprotein <=> [Protein]-S8-aminomethyldihydrolipoyllysine + CO2 (R03425, EC 1.4.4.2). Catalysed by glycine cleavage system P protein (glycine dehydrogenase): gcvP (G8E03_01105).
2) [Protein]-S8-aminomethyldihydrolipoyllysine + Tetrahydrofolate <=> Dihydrolipoylprotein + 5,10-Methylenetetrahydrofolate + Ammonia (R04125, EC 2.1.2.10). Catalysed by glycine cleavage system T protein (aminomethyltransferase): gcvT (G8E03_01095).
3) Dihydrolipoylprotein <=> Lipoylprotein. Dihydrolipoylprotein + NAD+ <=> Lipoylprotein + NADH + H+ (R03815, EC 1.8.1.4). Catalysed by dihydrolipoyl dehydrogenase: lpdA.
4) From the substrate of step 2: Glycine + Tetrahydrofolate <=> Ammonia + 5,10-Methylenetetrahydrofolate. Glycine + Tetrahydrofolate + NAD+ <=> 5,10-Methylenetetrahydrofolate + Ammonia + CO2 + NADH + H+ (R01221, EC 1.4.1.27). Catalysed by glycine cleavage system P protein (glycine dehydrogenase): gcvP; dihydrolipoyl dehydrogenase: lpdA; glycine cleavage system T protein (aminomethyltransferase): gcvT; glycine cleavage system H protein: gcvH (G8E03_01100).

Leucine biosynthesis, 2-oxoisovalerate => 2-oxoisocaproate (module M00432, complete in this genome)
1) 3-Methyl-2-oxobutanoic acid + Acetyl-CoA <=> alpha-Isopropylmalate. alpha-Isopropylmalate + CoA <=> Acetyl-CoA + 3-Methyl-2-oxobutanoic acid + H2O (R01213, EC 2.3.3.13). Catalysed by 2-isopropylmalate synthase: G8E03_01455, G8E03_08700.
2) alpha-Isopropylmalate => (2R,3S)-3-Isopropylmalate. alpha-Isopropylmalate <=> 2-Isopropylmaleate + H2O (R03968, EC 4.2.1.33). Catalysed by 3-isopropylmalate/(R)-2-methylmalate dehydratase large subunit: leuC (G8E03_01265); 3-isopropylmalate/(R)-2-methylmalate dehydratase small subunit: leuD (G8E03_01270). Then: (2R,3S)-3-Isopropylmalate <=> 2-Isopropylmaleate + H2O (R04001, EC 4.2.1.33). Catalysed by 3-isopropylmalate/(R)-2-methylmalate dehydratase large subunit: leuC; 3-isopropylmalate/(R)-2-methylmalate dehydratase small subunit: leuD.
3) (2R,3S)-3-Isopropylmalate <=> 4-Methyl-2-oxopentanoate. (2R,3S)-3-Isopropylmalate + NAD+ <=> (2S)-2-Isopropyl-3-oxosuccinate + NADH + H+ (R04426, EC 1.1.1.85). Catalysed by 3-isopropylmalate dehydrogenase: leuB (G8E03_01285). Then: 4-Methyl-2-oxopentanoate + CO2 <=> (2S)-2-Isopropyl-3-oxosuccinate (R01652). Non-enzymatic.

Fatty acid biosynthesis, initiation (module M00082, complete in this genome)
1) Acetyl-CoA <=> Malonyl-CoA. ATP + Acetyl-CoA + HCO3- <=> ADP + Orthophosphate + Malonyl-CoA (R00742, EC 6.4.1.2). Catalysed by acetyl-CoA carboxylase, biotin carboxylase subunit: accC (G8E03_11950); acetyl-CoA carboxylase carboxyl transferase subunit alpha: G8E03_06215; acetyl-CoA carboxylase carboxyl transferase subunit beta: G8E03_05325; acetyl-CoA carboxylase biotin carboxyl carrier protein: accB (G8E03_11945); acetyl-CoA/propionyl-CoA/long-chain acyl-CoA carboxylase, biotin carboxylase, biotin carboxyl carrier protein: G8E03_02265, G8E03_02305.
2) Malonyl-CoA <=> Malonyl-[acyl-carrier protein]. Malonyl-CoA + Acyl-carrier protein <=> CoA + Malonyl-[acyl-carrier protein] (R01626, EC 2.3.1.39). Catalysed by [acyl-carrier-protein] S-malonyltransferase: fabD (G8E03_11585).
3) From the substrate of step 1: Acetyl-CoA <=> Acetyl-[acyl-carrier protein]. Reaction R01624. No gene is listed for this step.
4) Acetyl-[acyl-carrier protein] + Malonyl-[acyl-carrier protein] <=> Acetoacetyl-[acp]. Reaction R04355 (fabB, fabF), as in step 1 of module M00083.
  Alternative to steps 3-4: Acetyl-CoA + Malonyl-[acyl-carrier protein] <=> Acetoacetyl-[acp]. Acetyl-CoA + Malonyl-[acyl-carrier protein] <=> Acetoacetyl-[acp] + CoA + CO2 (R10707, EC 2.3.1.180). Catalysed by 3-oxoacyl-[acyl-carrier-protein] synthase III: G8E03_07795, G8E03_15810.

dTDP-L-Rha biosynthesis, Glc-1P => dTDP-L-Rha (module M00793, complete in this genome)
1) D-Glucose 1-phosphate <=> dTDP-glucose. dTTP + D-Glucose 1-phosphate <=> Diphosphate + dTDP-glucose (R02328, EC 2.7.7.24). Catalysed by glucose-1-phosphate thymidylyltransferase: rfbA (G8E03_15960).
2) dTDP-glucose <=> dTDP-4-oxo-6-deoxy-D-glucose. dTDP-glucose <=> dTDP-4-oxo-6-deoxy-D-glucose + H2O (R06513, EC 4.2.1.46). Catalysed by dTDP-glucose 4,6-dehydratase: rfbB (G8E03_15970).
3) dTDP-4-oxo-6-deoxy-D-glucose <=> dTDP-4-dehydro-beta-L-rhamnose (R06514, EC 5.1.3.13). Catalysed by dTDP-4-dehydrorhamnose 3,5-epimerase: rfbC (G8E03_15975).
4) dTDP-4-dehydro-beta-L-rhamnose <=> dTDP-L-rhamnose. dTDP-L-rhamnose + NADP+ <=> dTDP-4-dehydro-beta-L-rhamnose + NADPH + H+ (R02777, EC 1.1.1.133). Catalysed by dTDP-4-dehydrorhamnose reductase: rfbD (G8E03_15965).

Glycogen biosynthesis, glucose-1P => glycogen/starch (module M00854, complete in this genome)
1) D-Glucose 1-phosphate <=> UDP-glucose. UTP + D-Glucose 1-phosphate <=> Diphosphate + UDP-glucose (R00289, EC 2.7.7.9). Catalysed by UTP--glucose-1-phosphate uridylyltransferase: galU (G8E03_03255).
2) UDP-glucose <=> Amylose. Reaction R00292. No gene is listed for this step.
3) From the substrate of step 1: D-Glucose 1-phosphate <=> ADP-glucose. ATP + D-Glucose 1-phosphate <=> Diphosphate + ADP-glucose (R00948, EC 2.7.7.27). Catalysed by glucose-1-phosphate adenylyltransferase: glgC (G8E03_06430).
4) ADP-glucose <=> Amylose. ADP-glucose + Amylose <=> ADP + Amylose (R02421, EC 2.4.1.21). Catalysed by starch synthase: glgA (G8E03_06435).
5) Amylose <=> Starch (R02110, EC 2.4.1.18). Catalysed by 1,4-alpha-glucan branching enzyme: glgB (G8E03_06425).

Lipoic acid biosynthesis, plants and bacteria, octanoyl-ACP => dihydrolipoyl-E2/H (module M00881, complete in this genome)
1) Octanoyl-[acp] <=> [Lipoyl-carrier protein E2]-N6-octanoyl-L-lysine. Octanoyl-[acp] + Lipoyl-carrier protein E2 <=> [Lipoyl-carrier protein E2]-N6-octanoyl-L-lysine + Acyl-carrier protein (R12427, EC 2.3.1.181). Catalysed by lipoyl(octanoyl) transferase: lipB (G8E03_09800).
2) [Lipoyl-carrier protein E2]-N6-octanoyl-L-lysine <=> Enzyme N6-(dihydrolipoyl)lysine. [Lipoyl-carrier protein E2]-N6-octanoyl-L-lysine + [Fe-S] cluster scaffold protein carrying a [4Fe-4S]2+ cluster + 2 S-Adenosyl-L-methionine + 2 Reduced [2Fe-2S] ferredoxin + 8 H+ <=> Enzyme N6-(dihydrolipoyl)lysine + [Fe-S] cluster scaffold protein + 2 Hydrogen sulfide + 4 Fe2+ + 2 L-Methionine + 2 5'-Deoxyadenosine + 2 Oxidized [2Fe-2S] ferredoxin (R12423, EC 2.8.1.8). Catalysed by lipoyl synthase: lipA (G8E03_09675).
3) From the substrate of step 1: Octanoyl-[acp] <=> [Glycine cleavage system H]-N6-octanoyl-L-lysine. Octanoyl-[acp] + Glycine cleavage system H <=> [Glycine cleavage system H]-N6-octanoyl-L-lysine + Acyl-carrier protein (R12428, EC 2.3.1.181). Catalysed by lipoyl(octanoyl) transferase: lipB.
4) [Glycine cleavage system H]-N6-octanoyl-L-lysine <=> Dihydrolipoylprotein. [Glycine cleavage system H]-N6-octanoyl-L-lysine + [Fe-S] cluster scaffold protein carrying a [4Fe-4S]2+ cluster + 2 S-Adenosyl-L-methionine + 2 Reduced [2Fe-2S] ferredoxin + 8 H+ <=> Dihydrolipoylprotein + [Fe-S] cluster scaffold protein + 2 Hydrogen sulfide + 4 Fe2+ + 2 L-Methionine + 2 5'-Deoxyadenosine + 2 Oxidized [2Fe-2S] ferredoxin (R12424, EC 2.8.1.8). Catalysed by lipoyl synthase: lipA.

Guanine ribonucleotide degradation, GMP => Urate (module M00959, complete in this genome)
1) GMP <=> Guanosine. GMP + H2O <=> Guanosine + Orthophosphate (R01227, EC 3.1.3.5). Catalysed by 5'/3'-nucleotidase: surE; 5'-nucleotidase / UDP-sugar diphosphatase: G8E03_14205.
2) Guanosine <=> Guanine. Guanosine + Orthophosphate <=> Guanine + alpha-D-Ribose 1-phosphate (R02147, EC 2.4.2.1). Catalysed by purine-nucleoside phosphorylase: G8E03_05900; purine-nucleoside/S-methyl-5'-thioadenosine phosphorylase / adenosine deaminase: pgeF.
3) Guanine <=> Xanthine. Guanine + H2O <=> Xanthine + Ammonia (R01676, EC 3.5.4.3). Catalysed by guanine deaminase: guaD (G8E03_14165).
4) Xanthine <=> Urate. Reaction R02103 (G8E03_12720, G8E03_12715, xdhA, G8E03_06510, G8E03_12710), as in step 7 of module M00958.

Serine biosynthesis, glycerate-3P => serine (module M00020, complete in this genome)
1) 3-Phospho-D-glycerate <=> 3-Phosphonooxypyruvate. 3-Phospho-D-glycerate + NAD+ <=> 3-Phosphonooxypyruvate + NADH + H+ (R01513, EC 1.1.1.95). Catalysed by D-3-phosphoglycerate dehydrogenase / 2-oxoglutarate reductase: G8E03_09390.
2) 3-Phosphonooxypyruvate <=> O-Phospho-L-serine. O-Phospho-L-serine + 2-Oxoglutarate <=> 3-Phosphonooxypyruvate + L-Glutamate (R04173, EC 2.6.1.52). Catalysed by phosphoserine aminotransferase: G8E03_09385.
3) O-Phospho-L-serine <=> L-Serine. O-Phospho-L-serine + H2O <=> L-Serine + Orthophosphate (R00582, EC 3.1.3.3). Catalysed by phosphoserine phosphatase: serB (G8E03_08520).

Proline biosynthesis, glutamate => proline (module M00015, complete in this genome)
1) L-Glutamate <=> L-Glutamyl 5-phosphate. ATP + L-Glutamate <=> ADP + L-Glutamyl 5-phosphate (R00239, EC 2.7.2.11). Catalysed by glutamate 5-kinase: G8E03_12105.
2) L-Glutamyl 5-phosphate <=> L-Glutamate 5-semialdehyde. L-Glutamate 5-semialdehyde + Orthophosphate + NADP+ <=> L-Glutamyl 5-phosphate + NADPH + H+ (R03313, EC 1.2.1.41). Catalysed by glutamate-5-semialdehyde dehydrogenase: G8E03_12095.
3) L-Glutamate 5-semialdehyde <=> (S)-1-Pyrroline-5-carboxylate. L-Glutamate 5-semialdehyde <=> (S)-1-Pyrroline-5-carboxylate + H2O (R03314). Non-enzymatic.
4) (S)-1-Pyrroline-5-carboxylate <=> L-Proline. L-Proline + NADP+ <=> (S)-1-Pyrroline-5-carboxylate + NADPH + H+ (R01251, EC 1.5.1.2). Catalysed by pyrroline-5-carboxylate reductase: G8E03_05625.

Betaine biosynthesis, choline => betaine (module M00555, complete in this genome)
1) Choline <=> Betaine aldehyde. Choline + Acceptor <=> Betaine aldehyde + Reduced acceptor (R01025, EC 1.1.99.1). Catalysed by choline dehydrogenase: betA (G8E03_15900).
2) Betaine aldehyde <=> Betaine. Betaine aldehyde + NAD+ + H2O <=> Betaine + NADH + 2 H+ (R02565, EC 1.2.1.8). Catalysed by betaine-aldehyde dehydrogenase: betB (G8E03_15895). Alternatively: Betaine aldehyde + NADP+ + H2O <=> Betaine + NADPH + 2 H+ (R02566, EC 1.2.1.8). Catalysed by betaine-aldehyde dehydrogenase: betB.

Assimilatory nitrate reduction, nitrate => ammonia (module M00531, complete in this genome)
1) Nitrate <=> Nitrite. Nitrite + Acceptor + H2O <=> Nitrate + Reduced acceptor (R00798, EC 1.7.99.-). Catalysed by nitrate reductase / nitrite oxidoreductase, alpha subunit: G8E03_17160; nitrate reductase / nitrite oxidoreductase, beta subunit: narH (G8E03_17155); assimilatory nitrate reductase catalytic subunit: G8E03_06565; nitrate reductase gamma subunit: narI (G8E03_17145).
2) Nitrite <=> Ammonia. Ammonia + 3 NAD+ + 2 H2O <=> Nitrite + 3 NADH + 3 H+ (R00787, EC 1.7.1.4). Catalysed by nitrite reductase [NAD(P)H] small subunit: nirD (G8E03_06570); nitrite reductase [NAD(P)H] large subunit: G8E03_06575. Alternatively: Ammonia + 3 NADP+ + 2 H2O <=> Nitrite + 3 NADPH + 3 H+ (R00789, EC 1.7.1.4). Catalysed by nitrite reductase [NAD(P)H] small subunit: nirD; nitrite reductase [NAD(P)H] large subunit: G8E03_06575.

Arginine biosynthesis, ornithine => arginine (module M00844, complete in this genome)
1) Carbamoyl phosphate + L-Ornithine <=> L-Citrulline. Carbamoyl phosphate + L-Ornithine <=> Orthophosphate + L-Citrulline (R01398, EC 2.1.3.3). Catalysed by ornithine carbamoyltransferase: argF (G8E03_00845).
2) L-Citrulline + L-Aspartate <=> N-(L-Arginino)succinate. ATP + L-Citrulline + L-Aspartate <=> AMP + Diphosphate + N-(L-Arginino)succinate (R01954, EC 6.3.4.5). Catalysed by argininosuccinate synthase: G8E03_09180.
3) N-(L-Arginino)succinate <=> L-Arginine + Fumarate. N-(L-Arginino)succinate <=> Fumarate + L-Arginine (R01086, EC 4.3.2.1). Catalysed by argininosuccinate lyase: argH (G8E03_06175).

GDP-Man biosynthesis, Fru-6P => GDP-Man (module M01000, complete in this genome)
1) D-Fructose 6-phosphate <=> D-Mannose 6-phosphate. D-Mannose 6-phosphate <=> D-Fructose 6-phosphate (R00772, EC 5.3.1.8). Catalysed by mannose-1-phosphate guanylyltransferase / mannose-6-phosphate isomerase: G8E03_16020.
2) D-Mannose 6-phosphate <=> D-Mannose 1-phosphate (R01818, EC 5.4.2.8). Catalysed by phosphomannomutase: G8E03_15790.
3) D-Mannose 1-phosphate <=> GDP-mannose. GTP + D-Mannose 1-phosphate <=> Diphosphate + GDP-mannose (R00885, EC 2.7.7.13). Catalysed by mannose-1-phosphate guanylyltransferase / mannose-6-phosphate isomerase: G8E03_16020.

Cysteine biosynthesis, serine => cysteine (module M00021, complete in this genome)
1) L-Serine <=> O-Acetyl-L-serine. L-Serine + Acetyl-CoA <=> O-Acetyl-L-serine + CoA (R00586, EC 2.3.1.30). Catalysed by serine O-acetyltransferase: cysE (G8E03_11470).
2) O-Acetyl-L-serine + Hydrogen sulfide <=> L-Cysteine. O-Acetyl-L-serine + Hydrogen sulfide <=> L-Cysteine + Acetate (R00897, EC 2.5.1.47). Catalysed by cysteine synthase: G8E03_03575.

Glutathione biosynthesis, glutamate => glutathione (module M00118, complete in this genome)
1) L-Glutamate <=> gamma-L-Glutamyl-L-cysteine. ATP + L-Glutamate + L-Cysteine <=> ADP + Orthophosphate + gamma-L-Glutamyl-L-cysteine (R00894, EC 6.3.2.2). Catalysed by glutamate---cysteine ligase: G8E03_14840.
2) gamma-L-Glutamyl-L-cysteine <=> Glutathione. ATP + gamma-L-Glutamyl-L-cysteine + Glycine <=> ADP + Orthophosphate + Glutathione (R00497, EC 6.3.2.3). Catalysed by glutathione synthase: gshB (G8E03_00905).

Phosphate acetyltransferase-acetate kinase pathway, acetyl-CoA => acetate (module M00579, complete in this genome)
1) Acetyl-CoA <=> Acetyl phosphate. Acetyl-CoA + Orthophosphate <=> CoA + Acetyl phosphate (R00230, EC 2.3.1.8). Catalysed by phosphate acetyltransferase: G8E03_12290.
2) Acetyl phosphate <=> Acetate. ATP + Acetate <=> ADP + Acetyl phosphate (R00315, EC 2.7.2.1). Catalysed by acetate kinase: G8E03_12295.

CAM (Crassulacean acid metabolism), light (module M00169, complete in this genome)
1) (S)-Malate <=> Pyruvate + CO2. (S)-Malate + NADP+ <=> Pyruvate + CO2 + NADPH + H+ (R00216, EC 1.1.1.40). Catalysed by malate dehydrogenase (oxaloacetate-decarboxylating)(NADP+): G8E03_03045, G8E03_05845.
2) Pyruvate <=> Phosphoenolpyruvate. ATP + Pyruvate + Orthophosphate <=> AMP + Phosphoenolpyruvate + Diphosphate (R00206, EC 2.7.9.1). Catalysed by pyruvate, orthophosphate dikinase: G8E03_08160.

Proline degradation, proline => glutamate (module M00970, complete in this genome)
1) L-Proline <=> (S)-1-Pyrroline-5-carboxylate. L-Proline + Quinone <=> (S)-1-Pyrroline-5-carboxylate + Hydroquinone (R01253, EC 1.5.5.2). Catalysed by RHH-type transcriptional regulator, proline utilization regulon repressor / proline dehydrogenase / delta 1-pyrroline-5-carboxylate dehydrogenase: putA (G8E03_13165).
2) (S)-1-Pyrroline-5-carboxylate <=> L-Glutamate 5-semialdehyde. L-Glutamate 5-semialdehyde <=> (S)-1-Pyrroline-5-carboxylate + H2O (R03314). Non-enzymatic.
3) L-Glutamate 5-semialdehyde <=> L-Glutamate. L-Glutamate 5-semialdehyde + NADP+ + H2O <=> L-Glutamate + NADPH + H+ (R13148, EC 1.2.1.88). Catalysed by RHH-type transcriptional regulator, proline utilization regulon repressor / proline dehydrogenase / delta 1-pyrroline-5-carboxylate dehydrogenase: putA.

UDP-GlcA/GalA biosynthesis, UDP-Glc => UDP-GlcA => UDP-GalA (module M00999, complete in this genome)
1) UDP-glucose <=> UDP-glucuronate. UDP-glucose + H2O + 2 NAD+ <=> UDP-glucuronate + 2 NADH + 2 H+ (R00286, EC 1.1.1.22). Catalysed by UDPglucose 6-dehydrogenase: G8E03_15980.
2) UDP-glucuronate <=> UDP-D-galacturonate (R01385, EC 5.1.3.6). Catalysed by UDP-glucuronate 4-epimerase: G8E03_15985.

3-Hydroxypropionate bi-cycle (module M00376, partly present)
1) Acetyl-CoA <=> Malonyl-CoA. Reaction R00742 (accC, G8E03_06215, G8E03_05325, accB, G8E03_02265, G8E03_02305), as in step 1 of module M00082.
2) Malonyl-CoA <=> 3-Oxopropanoate. Reaction R00740. No gene is listed for this step.
3) 3-Oxopropanoate <=> 3-Hydroxypropanoate. Reaction R09289. No gene is listed for this step.
4) 3-Hydroxypropanoate <=> 3-Hydroxypropionyl-CoA. Reaction R09286. No gene is listed for this step.
5) 3-Hydroxypropionyl-CoA <=> Propenoyl-CoA. 3-Hydroxypropionyl-CoA <=> Propenoyl-CoA + H2O (R03045, EC 4.2.1.17). Catalysed by 3-hydroxyacyl-CoA dehydrogenase / enoyl-CoA hydratase / 3-hydroxybutyryl-CoA epimerase: G8E03_09290.
6) Propenoyl-CoA <=> Propanoyl-CoA. Propanoyl-CoA + NADP+ <=> Propenoyl-CoA + NADPH + H+ (R00919, EC 1.3.1.-). Catalysed by acrylyl-CoA reductase (NADPH): G8E03_03515.
7) Propanoyl-CoA <=> (S)-Methylmalonyl-CoA. Reaction R01859 (G8E03_05815, G8E03_05785, G8E03_02265, G8E03_02305), as in step 12 of module M00373.
8) (S)-Methylmalonyl-CoA <=> (R)-Methylmalonyl-CoA. Reaction R02765 (mce), as in step 13 of module M00373.
9) (R)-Methylmalonyl-CoA <=> Succinyl-CoA. Reaction R00833 (scpA, G8E03_09035, G8E03_09040), as in step 14 of module M00373.
10) Succinyl-CoA <=> Succinate. Reaction R00406. No gene is listed for this step.
11) Succinate <=> Fumarate. Reaction R02164 (G8E03_14635, G8E03_14645, sdhC, sdhD), as in step 8 of module M00009.
12) Fumarate <=> (S)-Malate. Reaction R01082 (fumC), as in step 9 of module M00009.
13) (S)-Malate <=> L-Malyl-CoA. Reaction R00406. No gene is listed for this step.
14) L-Malyl-CoA <=> Acetyl-CoA + Glyoxylate. Reaction R00473 (G8E03_06220), as in step 10 of module M00373.
15) From the product of step 6: Propanoyl-CoA <=> L-erythro-3-Methylmalyl-CoA. Reaction R00934 (G8E03_06220), as in step 9 of module M00373.
16) L-erythro-3-Methylmalyl-CoA <=> 2-Methylfumaryl-CoA. Reaction R05076 (G8E03_14620), as in step 8 of module M00373.
17) 2-Methylfumaryl-CoA <=> 3-Methylfumaryl-CoA. Reaction R09283. No gene is listed for this step.
18) 3-Methylfumaryl-CoA <=> (3S)-Citramalyl-CoA. 3-Methylfumaryl-CoA + H2O <=> (3S)-Citramalyl-CoA (R09282, EC 4.2.1.153). Catalysed by 3-methylfumaryl-CoA hydratase: G8E03_07240.
19) (3S)-Citramalyl-CoA <=> Acetyl-CoA + Pyruvate (R00237, EC 4.1.3.25). Catalysed by malyl-CoA/(S)-citramalyl-CoA lyase: G8E03_06220.

Reductive pentose phosphate cycle (Calvin cycle) (module M00165, partly present)
1) CO2 + D-Ribulose 1,5-bisphosphate <=> 3-Phospho-D-glycerate. Reaction R00024. No gene is listed for this step.
2) 3-Phospho-D-glycerate <=> 3-Phospho-D-glyceroyl phosphate. Reaction R01512 (G8E03_11435), as in step 4 of module M00003.
3) 3-Phospho-D-glyceroyl phosphate <=> D-Glyceraldehyde 3-phosphate. Reaction R01061 (gap), as in step 5 of module M00003.
4) D-Glyceraldehyde 3-phosphate <=> Glycerone phosphate. Reaction R01015 (G8E03_08185), as in step 6 of module M00003.
5) D-Glyceraldehyde 3-phosphate + Glycerone phosphate <=> D-Fructose 1,6-bisphosphate. Reaction R01068 (G8E03_11440), as in step 7 of module M00003.
6) D-Fructose 1,6-bisphosphate <=> D-Fructose 6-phosphate. Reaction R00762 (glpX), as in step 8 of module M00003.
7) D-Fructose 6-phosphate + D-Glyceraldehyde 3-phosphate <=> D-Erythrose 4-phosphate + D-Xylulose 5-phosphate. Reaction R01067 (tkt), as in step 1 of module M00007.
8) D-Erythrose 4-phosphate + Glycerone phosphate <=> Sedoheptulose 1,7-bisphosphate. Sedoheptulose 1,7-bisphosphate <=> Glycerone phosphate + D-Erythrose 4-phosphate (R01829, EC 4.1.2.13). Catalysed by fructose-bisphosphate aldolase, class I: G8E03_11440.
9) From the product of step 7: D-Erythrose 4-phosphate + D-Fructose 6-phosphate <=> Sedoheptulose 7-phosphate + D-Glyceraldehyde 3-phosphate. Reaction R08575 (fsa), as in step 2 of module M00007.
10) From the product of step 8: Sedoheptulose 1,7-bisphosphate <=> Sedoheptulose 7-phosphate. Sedoheptulose 1,7-bisphosphate + H2O <=> Sedoheptulose 7-phosphate + Orthophosphate (R01845, EC 3.1.3.11, 3.1.3.37). Catalysed by fructose-1,6-bisphosphatase II / sedoheptulose-1,7-bisphosphatase: glpX.
11) Sedoheptulose 7-phosphate + D-Glyceraldehyde 3-phosphate <=> D-Ribose 5-phosphate + D-Xylulose 5-phosphate. Reaction R01641 (tkt), as in step 3 of module M00007.
12) D-Ribose 5-phosphate <=> D-Ribulose 5-phosphate. Reaction R01056 (rpiA), as in step 5 of module M00007.
13) From the product of step 11: D-Xylulose 5-phosphate <=> D-Ribulose 5-phosphate. Reaction R01529 (G8E03_10425), as in step 4 of module M00007.
14) D-Ribulose 5-phosphate <=> D-Ribulose 1,5-bisphosphate. Reaction R01523. No gene is listed for this step.

Cobalamin biosynthesis, anaerobic, uroporphyrinogen III => sirohydrochlorin => cobyrinate a,c-diamide (module M00924, partly present)
1) Uroporphyrinogen III <=> Precorrin 2. Reaction R03194 (cobA), as in step 1 of module M00925.
2) Precorrin 2 <=> Sirohydrochlorin. Precorrin 2 + NAD+ <=> Sirohydrochlorin + NADH + H+ (R03947, EC 1.3.1.76). Catalysed by uroporphyrin-III C-methyltransferase / precorrin-2 dehydrogenase / sirohydrochlorin ferrochelatase: cobA.
3) Sirohydrochlorin <=> Cobalt-sirohydrochlorin. Reaction R05807. No gene is listed for this step.
4) Cobalt-sirohydrochlorin <=> Cobalt-factor III. Cobalt-sirohydrochlorin + S-Adenosyl-L-methionine <=> Cobalt-factor III + S-Adenosyl-L-homocysteine (R05808, EC 2.1.1.151). Catalysed by precorrin-2/cobalt-factor-2 C20-methyltransferase: cobI.
5) Cobalt-factor III <=> Cobalt-precorrin 4. S-Adenosyl-L-methionine + Cobalt-factor III + Reduced acceptor <=> S-Adenosyl-L-homocysteine + Cobalt-precorrin 4 + Acceptor (R11580, EC 2.1.1.272). Catalysed by precorrin-3B C17-methyltransferase / cobalt-factor III methyltransferase: cobJ.
6) Cobalt-precorrin 4 <=> Cobalt-precorrin 5A. Cobalt-precorrin 4 + S-Adenosyl-L-methionine <=> Cobalt-precorrin 5A + S-Adenosyl-L-homocysteine (R05810, EC 2.1.1.271). Catalysed by precorrin-4/cobalt-precorrin-4 C11-methyltransferase: cobM.
7) Cobalt-precorrin 5A <=> Cobalt-precorrin 5B. Cobalt-precorrin 5A + H2O <=> Cobalt-precorrin 5B + Acetaldehyde (R07772, EC 3.7.1.12). Catalysed by cobalt-precorrin 5A hydrolase: G8E03_05200.
8) Cobalt-precorrin 5B <=> Cobalt-precorrin 6. Reaction R07773. No gene is listed for this step.
9) Cobalt-precorrin 6 <=> Cobalt-dihydro-precorrin 6. Cobalt-precorrin 6 + NADH + H+ <=> Cobalt-dihydro-precorrin 6 + NAD+ (R05812, EC 1.3.1.106). Catalysed by precorrin-6A/cobalt-precorrin-6A reductase: G8E03_05190.
10) Cobalt-dihydro-precorrin 6 <=> Cobalt-precorrin 7. Cobalt-dihydro-precorrin 6 + S-Adenosyl-L-methionine <=> Cobalt-precorrin 7 + S-Adenosyl-L-homocysteine + CO2 (R07774, EC 2.1.1.196). Catalysed by precorrin-6B C5,15-methyltransferase / cobalt-precorrin-6B C5,C15-methyltransferase: cbiE.
11) Cobalt-precorrin 7 <=> Cobalt-precorrin 8. Cobalt-precorrin 7 + S-Adenosyl-L-methionine <=> Cobalt-precorrin 8 + S-Adenosyl-L-homocysteine (R07775, EC 2.1.1.289). Catalysed by precorrin-6B C5,15-methyltransferase / cobalt-precorrin-6B C5,C15-methyltransferase: cbiE.
12) Cobalt-precorrin 8 <=> Cobyrinate (R05814, EC 5.4.99.60). Catalysed by precorrin-8X/cobalt-precorrin-8 methylmutase: G8E03_05175.
13) Cobyrinate <=> Cob(II)yrinate a,c diamide. Cobyrinate + 2 L-Glutamine + 2 ATP + 2 H2O <=> Cob(II)yrinate a,c diamide + 2 L-Glutamate + 2 ADP + 2 Orthophosphate (R05815, EC 6.3.5.11). Catalysed by cobyrinic acid a,c-diamide synthase: G8E03_05210.

Pentose phosphate pathway (Pentose phosphate cycle) (module M00004, partly present)
1) beta-D-Glucose 6-phosphate <=> D-Glucono-1,5-lactone 6-phosphate. Reaction R02736 (zwf), as in step 1 of module M00008. Alternatively: beta-D-Glucose 6-phosphate + NAD+ <=> D-Glucono-1,5-lactone 6-phosphate + NADH + H+ (R10907, EC 1.1.1.363). Catalysed by glucose-6-phosphate 1-dehydrogenase: zwf.
2) D-Glucono-1,5-lactone 6-phosphate <=> 6-Phospho-D-gluconate. Reaction R02035 (pgl), as in step 2 of module M00008.
3) 6-Phospho-D-gluconate <=> D-Ribulose 5-phosphate. Reaction R01528 or R10221. No gene is listed for this step.
4) D-Ribulose 5-phosphate <=> D-Xylulose 5-phosphate. Reaction R01529 (G8E03_10425), as in step 4 of module M00007.
5) From the product of step 3: D-Ribulose 5-phosphate <=> D-Ribose 5-phosphate. Reaction R01056 (rpiA), as in step 5 of module M00007.
6) D-Ribose 5-phosphate + D-Xylulose 5-phosphate <=> Sedoheptulose 7-phosphate + D-Glyceraldehyde 3-phosphate. Reaction R01641 (tkt), as in step 3 of module M00007.
7) Sedoheptulose 7-phosphate + D-Glyceraldehyde 3-phosphate <=> D-Erythrose 4-phosphate + D-Fructose 6-phosphate. Reaction R08575 (fsa), as in step 2 of module M00007.
8) D-Erythrose 4-phosphate + D-Xylulose 5-phosphate <=> D-Fructose 6-phosphate + D-Glyceraldehyde 3-phosphate. Reaction R01067 (tkt), as in step 1 of module M00007.
9) D-Fructose 6-phosphate <=> alpha-D-Glucose 6-phosphate. alpha-D-Glucose 6-phosphate <=> D-Fructose 6-phosphate (R13199, EC 5.3.1.9). Catalysed by glucose-6-phosphate isomerase: pgi (G8E03_03855).
10) alpha-D-Glucose 6-phosphate <=> beta-D-Glucose 6-phosphate (R02739, EC 5.3.1.9). Catalysed by glucose-6-phosphate isomerase: pgi.

Tetrahydrofolate biosynthesis, GTP => THF (module M00126, partly present)
1) GTP <=> Formamidopyrimidine nucleoside triphosphate. GTP + H2O <=> Formamidopyrimidine nucleoside triphosphate (R00428, EC 3.5.4.16). Catalysed by GTP cyclohydrolase IA: folE (G8E03_08135).
2) Formamidopyrimidine nucleoside triphosphate <=> 2,5-Diaminopyrimidine nucleoside triphosphate. Formamidopyrimidine nucleoside triphosphate + H2O <=> 2,5-Diaminopyrimidine nucleoside triphosphate + Formate (R05046, EC 3.5.4.16). Catalysed by GTP cyclohydrolase IA: folE.
3) 2,5-Diaminopyrimidine nucleoside triphosphate <=> 2,5-Diamino-6-(5'-triphosphoryl-3',4'-trihydroxy-2'-oxopentyl)-amino-4-oxopyrimidine (R05048, EC 3.5.4.16). Catalysed by GTP cyclohydrolase IA: folE.
4) 2,5-Diamino-6-(5'-triphosphoryl-3',4'-trihydroxy-2'-oxopentyl)-amino-4-oxopyrimidine <=> 7,8-Dihydroneopterin 3'-triphosphate. 7,8-Dihydroneopterin 3'-triphosphate + H2O <=> 2,5-Diamino-6-(5'-triphosphoryl-3',4'-trihydroxy-2'-oxopentyl)-amino-4-oxopyrimidine (R04639, EC 3.5.4.16). Catalysed by GTP cyclohydrolase IA: folE.
5) 7,8-Dihydroneopterin 3'-triphosphate <=> Dihydroneopterin phosphate. Reaction R04638. No gene is listed for this step.
6) Dihydroneopterin phosphate <=> 7,8-Dihydroneopterin. Reaction R04621. No gene is listed for this step.
7) 7,8-Dihydroneopterin <=> 6-(Hydroxymethyl)-7,8-dihydropterin. 7,8-Dihydroneopterin <=> Glycolaldehyde + 6-(Hydroxymethyl)-7,8-dihydropterin (R03504, EC 4.1.2.25). Catalysed by 7,8-dihydroneopterin aldolase/epimerase/oxygenase: G8E03_09480.
8) 6-(Hydroxymethyl)-7,8-dihydropterin <=> 6-Hydroxymethyl-7,8-dihydropterin diphosphate. ATP + 6-(Hydroxymethyl)-7,8-dihydropterin <=> AMP + 6-Hydroxymethyl-7,8-dihydropterin diphosphate (R03503, EC 2.7.6.3). Catalysed by 2-amino-4-hydroxy-6-hydroxymethyldihydropteridine diphosphokinase: folK (G8E03_13720).
9) From the product of step 7: 6-(Hydroxymethyl)-7,8-dihydropterin <=> Dihydropteroate. 6-(Hydroxymethyl)-7,8-dihydropterin + 4-Aminobenzoate <=> Dihydropteroate + H2O (R03066, EC 2.5.1.15). Catalysed by dihydropteroate synthase: folP (G8E03_09500).
10) From the product of step 8: 6-Hydroxymethyl-7,8-dihydropterin diphosphate <=> Dihydropteroate. 6-Hydroxymethyl-7,8-dihydropterin diphosphate + 4-Aminobenzoate <=> Diphosphate + Dihydropteroate (R03067, EC 2.5.1.15). Catalysed by dihydropteroate synthase: folP.
11) Dihydropteroate <=> Dihydrofolate. ATP + Dihydropteroate + L-Glutamate <=> ADP + Orthophosphate + Dihydrofolate (R02237, EC 6.3.2.12, 6.3.2.17). Catalysed by dihydrofolate synthase / folylpolyglutamate synthase: G8E03_05330.
12) Dihydrofolate <=> Tetrahydrofolate. Reaction R00936 or R00939. No gene is listed for this step.

Histidine biosynthesis, PRPP => histidine (module M00026, partly present)
1) 5-Phospho-alpha-D-ribose 1-diphosphate <=> 1-(5-Phospho-D-ribosyl)-ATP. 1-(5-Phospho-D-ribosyl)-ATP + Diphosphate <=> ATP + 5-Phospho-alpha-D-ribose 1-diphosphate (R01071, EC 2.4.2.17). Catalysed by ATP phosphoribosyltransferase: G8E03_01525; ATP phosphoribosyltransferase regulatory subunit: G8E03_01520.
2) 1-(5-Phospho-D-ribosyl)-ATP <=> Phosphoribosyl-AMP. 1-(5-Phospho-D-ribosyl)-ATP + H2O <=> Phosphoribosyl-AMP + Diphosphate (R04035, EC 3.6.1.31). Catalysed by phosphoribosyl-ATP pyrophosphohydrolase: G8E03_01225.
3) Phosphoribosyl-AMP <=> 5-(5-Phospho-D-ribosylaminoformimino)-1-(5-phosphoribosyl)-imidazole-4-carboxamide. Phosphoribosyl-AMP + H2O <=> 5-(5-Phospho-D-ribosylaminoformimino)-1-(5-phosphoribosyl)-imidazole-4-carboxamide (R04037, EC 3.5.4.19). Catalysed by phosphoribosyl-AMP cyclohydrolase: hisI (G8E03_11795).
4) 5-(5-Phospho-D-ribosylaminoformimino)-1-(5-phosphoribosyl)-imidazole-4-carboxamide <=> N-(5'-Phospho-D-1'-ribulosylformimino)-5-amino-1-(5''-phospho-D-ribosyl)-4-imidazolecarboxamide (R04640, EC 5.3.1.16). Catalysed by phosphoribosylformimino-5-aminoimidazole carboxamide ribotide isomerase: hisA (G8E03_01215).
5) N-(5'-Phospho-D-1'-ribulosylformimino)-5-amino-1-(5''-phospho-D-ribosyl)-4-imidazolecarboxamide <=> D-erythro-1-(Imidazol-4-yl)glycerol 3-phosphate. N-(5'-Phospho-D-1'-ribulosylformimino)-5-amino-1-(5''-phospho-D-ribosyl)-4-imidazolecarboxamide + L-Glutamine <=> D-erythro-1-(Imidazol-4-yl)glycerol 3-phosphate + 1-(5'-Phosphoribosyl)-5-amino-4-imidazolecarboxamide + L-Glutamate (R04558, EC 4.3.2.10). Catalysed by imidazole glycerol-phosphate synthase subunit HisF: hisF (G8E03_01220); imidazole glycerol-phosphate synthase subunit HisH: hisH (G8E03_01200).
